AGORA2 Streptococcus pneumoniae SP23 BS72: Vitamin B6 metabolism
Organism: Streptococcus pneumoniae SP23 BS72
4 reactions and 4 genes.

1. 4-Hydroxy-L-threonine synthase, EC 4.2.3.1
   H2O + O-Phospho-4-hydroxy-L-threonine => 4-Hydroxy-L-threonine + phosphate  (cytosol)
   Genes: CGSSP23BS72_RS21545
   MetaNetX MNXR239

2. Erythrose 4-phosphate dehydrogenase, EC 1.2.1.72
   D-Erythrose 4-phosphate + H2O + NAD+ <=> 4-Phospho-D-erythronate + 2 H+ + NADH  (cytosol)
   Genes: 406563.4.1019.peg
   MetaNetX MNXR1822

3. Pyridoxine biosynthesis glutamine amidotransferase, EC 2.4.2.-
   Glyceraldehyde 3-phosphate + L-glutamine + D-ribulose 5-phosphate(2-) => L-glutamate + 3 H2O + H+ + phosphate + Pyridoxal 5-phosphate  (cytosol)
   Genes: CGSSP23BS72_RS15325
   MetaNetX MNXR79873

4. Pyridoxal Kinase, EC 2.7.1.35
   ATP + Pyridoxal => ADP + H+ + Pyridoxal 5-phosphate  (cytosol)
   Genes: 406563.4.1247_12.peg
   Rhea 10227; KEGG R00174; MetaNetX MNXR103361

Genes: CGSSP23BS72_RS21545, 406563.4.1019.peg, CGSSP23BS72_RS15325, 406563.4.1247_12.peg